A KEGG organism pathway
Organism: Klebsiella pneumoniae subsp. pneumoniae NTUH-K2044 (serotype K1) (Prokaryotes > Bacteria > Enterobacteria > Klebsiella)
Derived from the reference map by orthology, which does not show that the pathway is active here.

Reaction sequence 1
1. Phosphatidate => CDP-diacylglycerol. CTP + Phosphatidate <=> Diphosphate + CDP-diacylglycerol (R01799, EC 2.7.7.41). Catalysed by phosphatidate cytidylyltransferase: cdsA (KP1_1030).
2. CDP-diacylglycerol => Phosphatidylserine. CDP-diacylglycerol + L-Serine <=> CMP + Phosphatidylserine (R01800, EC 2.7.8.8). Catalysed by CDP-diacylglycerol---serine O-phosphatidyltransferase: pssA (KP1_4165).
3. Phosphatidylserine => Phosphatidylethanolamine. Phosphatidylserine <=> Phosphatidylethanolamine + CO2 (R02055, EC 4.1.1.65). Catalysed by phosphatidylserine decarboxylase: psd (KP1_0429).

Further reactions
1,2-Diacyl-sn-glycerol => Phosphatidate. ATP + 1,2-Diacyl-sn-glycerol <=> ADP + Phosphatidate (R02240, EC 2.7.1.107). Catalysed by diacylglycerol kinase (ATP): dgkA (KP1_0282).
Phosphatidylcholine => 1-Acyl-sn-glycero-3-phosphocholine. Phosphatidylcholine + H2O <=> 1-Acyl-sn-glycero-3-phosphocholine + Fatty acid (R01315, EC 3.1.1.4). Catalysed by phospholipase A1/A2: pldA (KP1_0177).
Phosphatidylcholine => 2-Acyl-sn-glycero-3-phosphocholine. Phosphatidylcholine + H2O <=> 2-Acyl-sn-glycero-3-phosphocholine + Fatty acid (R01316, EC 3.1.1.32). Catalysed by phospholipase A1/A2: pldA.
sn-Glycero-3-phosphocholine => sn-Glycerol 3-phosphate + Choline. sn-Glycero-3-phosphocholine + H2O <=> Choline + sn-Glycerol 3-phosphate (R01030, EC 3.1.4.46). Catalysed by glycerophosphoryl diester phosphodiesterase: ugpQ (KP1_5143), glpQ (KP1_3880).
sn-Glycerol 3-phosphate <=> Glycerone phosphate. sn-Glycerol 3-phosphate + NAD+ <=> Glycerone phosphate + NADH + H+ (R00842, EC 1.1.1.94). Catalysed by glycerol-3-phosphate dehydrogenase (NAD(P)+): gpsA (KP1_5301).
1-Acyl-sn-glycerol 3-phosphate => Phosphatidate. Phosphatidate + CoA <=> 1-Acyl-sn-glycerol 3-phosphate + Acyl-CoA (R02241, EC 2.3.1.51). Catalysed by 1-acyl-sn-glycerol-3-phosphate acyltransferase: plsC (KP1_4716).
sn-Glycerol 3-phosphate <=> Glycerone phosphate. sn-Glycerol 3-phosphate + NADP+ <=> Glycerone phosphate + NADPH + H+ (R00844, EC 1.1.1.94). Catalysed by glycerol-3-phosphate dehydrogenase (NAD(P)+): gpsA.
sn-Glycerol 3-phosphate <=> Glycerone phosphate. sn-Glycerol 3-phosphate + FAD <=> Glycerone phosphate + FADH2 (R00848, EC 1.1.5.3). Catalysed by glycerol-3-phosphate dehydrogenase: glpD (KP1_5126), glpA (KP1_3882); glycerol-3-phosphate dehydrogenase subunit B: glpB (KP1_3883); glycerol-3-phosphate dehydrogenase subunit C: glpC (KP1_3884).
sn-Glycerol 3-phosphate => 1-Acyl-sn-glycerol 3-phosphate. sn-Glycerol 3-phosphate + Acyl-CoA <=> 1-Acyl-sn-glycerol 3-phosphate + CoA (R00851, EC 2.3.1.15). Catalysed by glycerol-3-phosphate O-acyltransferase: plsB (KP1_0281).
sn-Glycerol 3-phosphate => 1-Acyl-sn-glycerol 3-phosphate. Acyl phosphate + sn-Glycerol 3-phosphate <=> 1-Acyl-sn-glycerol 3-phosphate + Orthophosphate (R12241, EC 2.3.1.275). Catalysed by acyl phosphate:glycerol-3-phosphate acyltransferase: KP1_4750.
Phosphatidylserine => 2-Acyl-sn-glycero-3-phosphoserine. Phosphatidylserine + H2O <=> 2-Acyl-sn-glycero-3-phosphoserine + Fatty acid (R04034, EC 3.1.1.32). Catalysed by phospholipase A1/A2: pldA.
Ethanolamine <=> Acetaldehyde. Ethanolamine <=> Acetaldehyde + Ammonia (R00749, EC 4.3.1.7). Catalysed by ethanolamine ammonia-lyase large subunit: eutB (KP1_4034), eutB (KP1_1164); ethanolamine ammonia-lyase small subunit: eutC (KP1_4033), eutC (KP1_1163); ethanolamine utilization protein EutA: eutA (KP1_4035).
Phosphatidylethanolamine => 1-Acyl-sn-glycero-3-phosphoethanolamine. Phosphatidylethanolamine + H2O <=> 1-Acyl-sn-glycero-3-phosphoethanolamine + Fatty acid (R02053, EC 3.1.1.4). Catalysed by phospholipase A1/A2: pldA.
sn-Glycero-3-phosphoethanolamine => Ethanolamine + sn-Glycerol 3-phosphate. sn-Glycero-3-phosphoethanolamine + H2O <=> Ethanolamine + sn-Glycerol 3-phosphate (R01470, EC 3.1.4.46). Catalysed by glycerophosphoryl diester phosphodiesterase: ugpQ, glpQ.
Phosphatidylethanolamine => 2-Acyl-sn-glycero-3-phosphoethanolamine. Phosphatidylethanolamine + H2O <=> 2-Acyl-sn-glycero-3-phosphoethanolamine + Fatty acid (R02054, EC 3.1.1.32). Catalysed by phospholipase A1/A2: pldA.
2-Acyl-sn-glycero-3-phosphoethanolamine => Phosphatidylethanolamine. Acyl-[acyl-carrier protein] + 2-Acyl-sn-glycero-3-phosphoethanolamine <=> Acyl-carrier protein + Phosphatidylethanolamine (R04864, EC 2.3.1.40). Catalysed by acyl-[acyl-carrier-protein]-phospholipid O-acyltransferase / long-chain-fatty-acid--[acyl-carrier-protein] ligase: aas (KP1_4517).
CDP-diacylglycerol => Phosphatidate. CDP-diacylglycerol + H2O <=> CMP + Phosphatidate (R01797, EC 3.6.1.26). Catalysed by CDP-diacylglycerol pyrophosphatase: cdh (KP1_5364).
CDP-diacylglycerol => Phosphatidylglycerophosphate. CDP-diacylglycerol + sn-Glycerol 3-phosphate <=> CMP + Phosphatidylglycerophosphate (R01801, EC 2.7.8.5). Catalysed by CDP-diacylglycerol---glycerol-3-phosphate 3-phosphatidyltransferase: pgsA (KP1_3540).
Phosphatidylglycerophosphate => Phosphatidylglycerol. Phosphatidylglycerophosphate + H2O <=> Phosphatidylglycerol + Orthophosphate (R02029, EC 3.1.3.27). Catalysed by phosphatidylglycerophosphatase A: pgpA (KP1_1236); phosphatidylglycerophosphatase B: pgpB (KP1_2317); phosphatidylglycerophosphatase C: KP1_4139, KP1_p274.
Phosphatidylglycerol => Cardiolipin. 2 Phosphatidylglycerol <=> Cardiolipin + Glycerol (R07390, EC 2.7.8.-). Catalysed by cardiolipin synthase A/B: cls (KP1_3301), ybhO (KP1_1771).

Other genes on the map
pldB (KP1_0182): lysophospholipase L2 [K01048; EC 3.1.1.5]

The pathway described above: Glycerophospholipid metabolism - Klebsiella pneumoniae subsp. pneumoniae NTUH-K2044 (serotype K1)
KEGG pathway kpu00564
Class: Metabolism > Lipid metabolism

Modules complete in this genome
Phosphatidylethanolamine (PE) biosynthesis, PA => PS => PE (M00093)
